EMBL GEMs Acinetobacter pittii PHEA 2: Glycerophospholipid metabolism
Organism: Acinetobacter pittii PHEA 2
156 reactions and 16 genes.
The model file names no subsystems; reactions are grouped by the subsystem or pathway that their identifiers have in BiGG, VMH, KEGG or MetaCyc, so a group may be only a fragment of its pathway.

reaction | equation | compartment | EC | gene rule | PMID
2AGPEAT120: 2-acyl-glycerophospho-ethanolamine acyltransferase (n-C12:0) | 2-Acyl-sn-glycero-3-phosphoethanolamine (n-C12:0) + ATP + Dodecanoate (n-C12:0) → AMP + Phosphatidylethanolamine (didodecanoyl, n-C12:0) + Diphosphate | cytosol | - | YP_004995888.1 | -
2AGPEAT140: 2-acyl-glycerophospho-ethanolamine acyltransferase (n-C14:0) | 2-Acyl-sn-glycero-3-phosphoethanolamine (n-C14:0) + ATP + Tetradecanoate (n-C14:0) → AMP + Phosphatidylethanolamine (ditetradecanoyl, n-C14:0) + Diphosphate | cytosol | - | YP_004995888.1 | -
2AGPEAT141: 2-acyl-glycerophospho-ethanolamine acyltransferase (n-C14:1) | 2-Acyl-sn-glycero-3-phosphoethanolamine (n-C14:1) + ATP + Tetradecenoate (n-C14:1) → AMP + Phosphatidylethanolamine (ditetradec-7-enoyl, n-C14:1) + Diphosphate | cytosol | - | YP_004995888.1 | -
2AGPEAT160: 2-acyl-glycerophospho-ethanolamine acyltransferase (n-C16:0) | 2-Acyl-sn-glycero-3-phosphoethanolamine (n-C16:0) + ATP + Hexadecanoate (n-C16:0) → AMP + Phosphatidylethanolamine (dihexadecanoyl, n-C16:0) + Diphosphate | cytosol | 2.3.1.40 | YP_004995888.1 | -
2AGPEAT161: 2-acyl-glycerophospho-ethanolamine acyltransferase (n-C16:1) | 2-Acyl-sn-glycero-3-phosphoethanolamine (n-C16:1) + ATP + Hexadecenoate (n-C16:1) → AMP + Phosphatidylethanolamine (dihexadec-9enoyl, n-C16:1) + Diphosphate | cytosol | - | YP_004995888.1 | -
2AGPEAT180: 2-acyl-glycerophospho-ethanolamine acyltransferase (n-C18:0) | 2-Acyl-sn-glycero-3-phosphoethanolamine (n-C18:0) + ATP + Octadecanoate (n-C18:0) → AMP + Phosphatidylethanolamine (dioctadecanoyl, n-C18:0) + Diphosphate | cytosol | 2.3.1.40 | YP_004995888.1 | -
2AGPGAT120: 2-acyl-glycerophospho-glycerol acyltransferase (n-C12:0) | 2-Acyl-sn-glycero-3-phosphoglycerol (n-C12:0) + ATP + Dodecanoate (n-C12:0) → AMP + Phosphatidylglycerol (didodecanoyl, n-C12:0) + Diphosphate | cytosol | - | YP_004995888.1 | -
2AGPGAT140: 2-acyl-glycerophospho-glycerol acyltransferase (n-C14:0) | 2-Acyl-sn-glycero-3-phosphoglycerol (n-C14:0) + ATP + Tetradecanoate (n-C14:0) → AMP + Phosphatidylglycerol (ditetradecanoyl, n-C14:0) + Diphosphate | cytosol | - | YP_004995888.1 | -
2AGPGAT141: 2-acyl-glycerophospho-glycerol acyltransferase (n-C14:1) | 2-Acyl-sn-glycero-3-phosphoglycerol (n-C14:1) + ATP + Tetradecenoate (n-C14:1) → AMP + Phosphatidylglycerol (ditetradec-7-enoyl, n-C14:1) + Diphosphate | cytosol | - | YP_004995888.1 | -
2AGPGAT160: 2-acyl-glycerophospho-glycerol acyltransferase (n-C16:0) | 2-Acyl-sn-glycero-3-phosphoglycerol (n-C16:0) + ATP + Hexadecanoate (n-C16:0) → AMP + Phosphatidylglycerol (dihexadecanoyl, n-C16:0) + Diphosphate | cytosol | - | YP_004995888.1 | -
2AGPGAT161: 2-acyl-glycerophospho-glycerol acyltransferase (n-C16:1) | 2-Acyl-sn-glycero-3-phosphoglycerol (n-C16:1) + ATP + Hexadecenoate (n-C16:1) → AMP + Phosphatidylglycerol (dihexadec-9-enoyl, n-C16:1) + Diphosphate | cytosol | - | YP_004995888.1 | -
2AGPGAT180: 2-acyl-glycerophospho-glycerol acyltransferase (n-C18:0) | 2-Acyl-sn-glycero-3-phosphoglycerol (n-C18:0) + ATP + Octadecanoate (n-C18:0) → AMP + Phosphatidylglycerol (dioctadecanoyl, n-C18:0) + Diphosphate | cytosol | - | YP_004995888.1 | -
DAGK140: Diacylglycerol kinase (n-C14:0) | 1,2-Diacyl-sn-glycerol (ditetradecanoyl, n-C14:0) + ATP → ADP + H+ + 1,2-ditetradecanoyl-sn-glycerol 3-phosphate | cytosol | - | YP_004996372.1 | -
DASYN140: CDP-diacylglycerol synthetase (n-C14:0) | CTP + H+ + 1,2-ditetradecanoyl-sn-glycerol 3-phosphate → CDP-1,2-ditetradecanoylglycerol + Diphosphate | cytosol | 2.7.7.41 | YP_004995724.1 | -
PGSA140: Phosphatidylglycerol synthase (n-C14:0) | CDP-1,2-ditetradecanoylglycerol + Glycerol 3-phosphate → CMP + H+ + Phosphatidylglycerophosphate (ditetradecanoyl, n-C14:0) | cytosol | - | YP_004997488.1 | -
PGPP140: Phosphatidylglycerol phosphate phosphatase (n-C14:0) | H2O + Phosphatidylglycerophosphate (ditetradecanoyl, n-C14:0) → Phosphatidylglycerol (ditetradecanoyl, n-C14:0) + Phosphate | cytosol | - | YP_004997131.1 | -
PSSA140: Phosphatidylserine syntase (n-C14:0) | CDP-1,2-ditetradecanoylglycerol + L-Serine → CMP + H+ + Phosphatidylserine (ditetradecanoyl, n-C14:0) | cytosol | - | - | -
PSD140: Phosphatidylserine decarboxylase (n-C14:0) | H+ + Phosphatidylserine (ditetradecanoyl, n-C14:0) → CO2 + Phosphatidylethanolamine (ditetradecanoyl, n-C14:0) | cytosol | - | - | -
DAGK141: Diacylglycerol kinase (n-C14:1) | 1,2-Diacyl-sn-glycerol (ditetradec-7-enoyl, n-C14:1) + ATP → ADP + H+ + 1,2-ditetradec-7-enoyl-sn-glycerol 3-phosphate | cytosol | - | YP_004996372.1 | -
DASYN141: CDP-diacylglycerol synthetase (n-C14:1) | CTP + H+ + 1,2-ditetradec-7-enoyl-sn-glycerol 3-phosphate → CDP-1,2-ditetradec-7-enoylglycerol + Diphosphate | cytosol | 2.7.7.41 | YP_004995724.1 | -
PGSA141: Phosphatidylglycerol synthase (n-C14:1) | CDP-1,2-ditetradec-7-enoylglycerol + Glycerol 3-phosphate → CMP + H+ + Phosphatidylglycerophosphate (ditetradec-7-enoyl, n-C14:1) | cytosol | - | YP_004997488.1 | -
PGPP141: Phosphatidylglycerol phosphate phosphatase (n-C14:1) | H2O + Phosphatidylglycerophosphate (ditetradec-7-enoyl, n-C14:1) → Phosphatidylglycerol (ditetradec-7-enoyl, n-C14:1) + Phosphate | cytosol | - | YP_004997131.1 | -
PSSA141: Phosphatidylserine syntase (n-C14:1) | CDP-1,2-ditetradec-7-enoylglycerol + L-Serine → CMP + H+ + Phosphatidylserine (ditetradec-7-enoyl, n-C14:1) | cytosol | - | - | -
PSD141: Phosphatidylserine decarboxylase (n-C14:1) | H+ + Phosphatidylserine (ditetradec-7-enoyl, n-C14:1) → CO2 + Phosphatidylethanolamine (ditetradec-7-enoyl, n-C14:1) | cytosol | - | - | -
DAGK161: Diacylglycerol kinase (n-C16:1) | 1,2-Diacyl-sn-glycerol (dihexadec-9-enoyl, n-C16:1) + ATP → ADP + H+ + 1,2-dihexadec-9-enoyl-sn-glycerol 3-phosphate | cytosol | - | YP_004996372.1 | -
DASYN161: CDP-diacylglycerol synthetase (n-C16:1) | CTP + H+ + 1,2-dihexadec-9-enoyl-sn-glycerol 3-phosphate → CDP-1,2-dihexadec-9-enoylglycerol + Diphosphate | cytosol | 2.7.7.41 | YP_004995724.1 | -
PGSA161: Phosphatidylglycerol synthase (n-C16:1) | CDP-1,2-dihexadec-9-enoylglycerol + Glycerol 3-phosphate → CMP + H+ + Phosphatidylglycerophosphate (dihexadec-9-enoyl, n-C16:1) | cytosol | 2.7.8.5 | YP_004997488.1 | -
PGPP161: Phosphatidylglycerol phosphate phosphatase (n-C16:1) | H2O + Phosphatidylglycerophosphate (dihexadec-9-enoyl, n-C16:1) → Phosphatidylglycerol (dihexadec-9-enoyl, n-C16:1) + Phosphate | cytosol | 3.1.3.27 | YP_004997131.1 | -
PSSA161: Phosphatidylserine syntase (n-C16:1) | CDP-1,2-dihexadec-9-enoylglycerol + L-Serine → CMP + H+ + Phosphatidylserine (dihexadec-9-enoyl, n-C16:1) | cytosol | 2.7.8.8 | YP_004996748.1 | -
PSD161: Phosphatidylserine decarboxylase (n-C16:1) | H+ + Phosphatidylserine (dihexadec-9-enoyl, n-C16:1) → CO2 + Phosphatidylethanolamine (dihexadec-9enoyl, n-C16:1) | cytosol | 4.1.1.65 | YP_004997119.1 | -
GPDDA1: Glycerophosphodiester phosphodiesterase (Glycerophosphocholine) | Sn-Glycero-3-phosphocholine + H2O → Choline + Glycerol 3-phosphate + H+ | cytosol | 3.1.4.46 | YP_004996607.1 | -
G3PAT120: Glycerol-3-phosphate acyltransferase (C12:0) | Dodecanoyl-ACP (n-C12:0ACP) + Glycerol 3-phosphate → 1-dodecanoyl-sn-glycerol 3-phosphate + Acyl carrier protein | cytosol | 2.3.1.15 | YP_004996821.1 | -
AGPAT120: 1-tetradecanoyl-sn-glycerol 3-phosphate O-acyltransferase (n-C12:0) | 1-dodecanoyl-sn-glycerol 3-phosphate + Dodecanoyl-ACP (n-C12:0ACP) → Acyl carrier protein + 1,2-didodecanoyl-sn-glycerol 3-phosphate | cytosol | 2.3.1.51 | - | -
DASYN120: CDP-diacylglycerol synthetase (n-C12:0) | CTP + H+ + 1,2-didodecanoyl-sn-glycerol 3-phosphate → CDP-1,2-didodecanoylglycerol + Diphosphate | cytosol | 2.7.7.41 | YP_004995724.1 | -
PGSA120: Phosphatidylglycerol synthase (n-C12:0) | CDP-1,2-didodecanoylglycerol + Glycerol 3-phosphate → CMP + H+ + Phosphatidylglycerophosphate (didodecanoyl, n-C12:0) | cytosol | 2.7.8.5 | YP_004997488.1 | -
PGPP120: Phosphatidylglycerol phosphate phosphatase (n-C14:0) | H2O + Phosphatidylglycerophosphate (didodecanoyl, n-C12:0) → Phosphatidylglycerol (didodecanoyl, n-C12:0) + Phosphate | cytosol | 3.1.3.27 | YP_004997131.1 | -
PSSA120: Phosphatidylserine syntase (n-C12:0) | CDP-1,2-didodecanoylglycerol + L-Serine → CMP + H+ + Phosphatidylserine (didodecanoyl, n-C12:0) | cytosol | 2.7.8.8 | YP_004996748.1 | -
PSD120: Phosphatidylserine decarboxylase (n-C12:0) | H+ + Phosphatidylserine (didodecanoyl, n-C12:0) → CO2 + Phosphatidylethanolamine (didodecanoyl, n-C12:0) | cytosol | 4.1.1.65 | YP_004997119.1 | -
PAPA120: Phosphatidate phosphatase (n-C12:0) | H2O + 1,2-didodecanoyl-sn-glycerol 3-phosphate → 1,2-Diacyl-sn-glycerol (didodecanoyl, n-C12:0) + Phosphate | cytosol | - | - | -
DAGK120: Diacylglycerol kinase (n-C12:0) | 1,2-Diacyl-sn-glycerol (didodecanoyl, n-C12:0) + ATP → ADP + H+ + 1,2-didodecanoyl-sn-glycerol 3-phosphate | cytosol | - | YP_004996372.1 | -
G3PAT140: Glycerol-3-phosphate acyltransferase (C14:0) | Glycerol 3-phosphate + Myristoyl-ACP (n-C14:0ACP) → 1-tetradecanoyl-sn-glycerol 3-phosphate + Acyl carrier protein | cytosol | 2.3.1.15 | - | -
AGPAT140: 1-tetradecanoyl-sn-glycerol 3-phosphate O-acyltransferase (n-C14:0) | 1-tetradecanoyl-sn-glycerol 3-phosphate + Myristoyl-ACP (n-C14:0ACP) → Acyl carrier protein + 1,2-ditetradecanoyl-sn-glycerol 3-phosphate | cytosol | 2.3.1.51 | - | -
G3PAT141: Glycerol-3-phosphate acyltransferase (C14:1) | Glycerol 3-phosphate + Cis-tetradec-7-enoyl-[acyl-carrier protein] (n-C14:1) → 1-tetradec-7-enoyl-sn-glycerol 3-phosphate + Acyl carrier protein | cytosol | 2.3.1.15 | - | -
AGPAT141: 1-tetradec-7-enoyl-sn-glycerol 3-phosphate O-acyltransferase (n-C14:1) | 1-tetradec-7-enoyl-sn-glycerol 3-phosphate + Cis-tetradec-7-enoyl-[acyl-carrier protein] (n-C14:1) → Acyl carrier protein + 1,2-ditetradec-7-enoyl-sn-glycerol 3-phosphate | cytosol | 2.3.1.51 | - | -
G3PAT160: Glycerol-3-phosphate acyltransferase (C16:0) | Glycerol 3-phosphate + Palmitoyl-ACP (n-C16:0ACP) → 1-hexadecanoyl-sn-glycerol 3-phosphate + Acyl carrier protein | cytosol | 2.3.1.15 | YP_004996821.1 | -
AGPAT160: 1-hexadecanoyl-sn-glycerol 3-phosphate O-acyltransferase (n-C16:0) | 1-hexadecanoyl-sn-glycerol 3-phosphate + Palmitoyl-ACP (n-C16:0ACP) → Acyl carrier protein + 1,2-dihexadecanoyl-sn-glycerol 3-phosphate | cytosol | 2.3.1.51 | YP_004996719.1 or YP_004997689.1 | -
DASYN160: CDP-diacylglycerol synthetase (n-C16:0) | CTP + H+ + 1,2-dihexadecanoyl-sn-glycerol 3-phosphate → CDP-1,2-dihexadecanoylglycerol + Diphosphate | cytosol | 2.7.7.41 | YP_004995724.1 | -
CDPPT160 | CDP-1,2-dihexadecanoylglycerol + Myo-Inositol → CMP + H+ + Phosphatidyl 1D myo inositol | cytosol | - | - | -
PGSA160: Phosphatidylglycerol synthase (n-C16:0) | CDP-1,2-dihexadecanoylglycerol + Glycerol 3-phosphate → CMP + H+ + Phosphatidylglycerophosphate (dihexadecanoyl, n-C16:0) | cytosol | 2.7.8.5 | YP_004997488.1 | -
PGPP160: Phosphatidylglycerol phosphate phosphatase (n-C16:0) | H2O + Phosphatidylglycerophosphate (dihexadecanoyl, n-C16:0) → Phosphatidylglycerol (dihexadecanoyl, n-C16:0) + Phosphate | cytosol | 3.1.3.27 | YP_004997131.1 | -
PSSA160: Phosphatidylserine syntase (n-C16:0) | CDP-1,2-dihexadecanoylglycerol + L-Serine → CMP + H+ + Phosphatidylserine (dihexadecanoyl, n-C16:0) | cytosol | 2.7.8.8 | YP_004996748.1 | -
PSD160: Phosphatidylserine decarboxylase (n-C16:0) | H+ + Phosphatidylserine (dihexadecanoyl, n-C16:0) → CO2 + Phosphatidylethanolamine (dihexadecanoyl, n-C16:0) | cytosol | 4.1.1.65 | YP_004997119.1 | -
PAPA160: Phosphatidate phosphatase (n-C16:0) | H2O + 1,2-dihexadecanoyl-sn-glycerol 3-phosphate → 1,2-Diacyl-sn-glycerol (dihexadecanoyl, n-C16:0) + Phosphate | cytosol | 3.1.3.4 | YP_004997229.1 | -
DAGK160: Diacylglycerol kinase (n-C16:0) | 1,2-Diacyl-sn-glycerol (dihexadecanoyl, n-C16:0) + ATP → ADP + H+ + 1,2-dihexadecanoyl-sn-glycerol 3-phosphate | cytosol | 2.7.1.107 | YP_004996372.1 | -
G3PAT161: Glycerol-3-phosphate acyltransferase (C16:1) | Glycerol 3-phosphate + Cis-hexadec-9-enoyl-[acyl-carrier protein] (n-C16:1) → 1-hexadec-9-enoyl-sn-glycerol 3-phosphate + Acyl carrier protein | cytosol | 2.3.1.15 | YP_004996821.1 | -
AGPAT161: 1-hexadec-7-enoyl-sn-glycerol 3-phosphate O-acyltransferase (n-C16:1) | 1-hexadec-9-enoyl-sn-glycerol 3-phosphate + Cis-hexadec-9-enoyl-[acyl-carrier protein] (n-C16:1) → Acyl carrier protein + 1,2-dihexadec-9-enoyl-sn-glycerol 3-phosphate | cytosol | 2.3.1.51 | YP_004996719.1 | -
G3PAT180: Glycerol-3-phosphate acyltransferase (C18:0) | Glycerol 3-phosphate + Octadecanoyl-ACP (n-C18:0ACP) → 1-octadecanoyl-sn-glycerol 3-phosphate + Acyl carrier protein | cytosol | 2.3.1.15 | YP_004996821.1 | -
AGPAT180: 1-octadecanoyl-sn-glycerol 3-phosphate O-acyltransferase (n-C18:0) | 1-octadecanoyl-sn-glycerol 3-phosphate + Octadecanoyl-ACP (n-C18:0ACP) → Acyl carrier protein + 1,2-dioctadecanoyl-sn-glycerol 3-phosphate | cytosol | 2.3.1.51 | YP_004996719.1 | -
DASYN180: CDP-diacylglycerol synthetase (n-C18:0) | CTP + H+ + 1,2-dioctadecanoyl-sn-glycerol 3-phosphate → CDP-1,2-dioctadecanoylglycerol + Diphosphate | cytosol | 2.7.7.41 | YP_004995724.1 | -
PGSA180: Phosphatidylglycerol synthase (n-C18:0) | CDP-1,2-dioctadecanoylglycerol + Glycerol 3-phosphate → CMP + H+ + Phosphatidylglycerophosphate (dioctadecanoyl, n-C18:0) | cytosol | 2.7.8.5 | YP_004997488.1 | -
PGPP180: Phosphatidylglycerol phosphate phosphatase (n-C18:0) | H2O + Phosphatidylglycerophosphate (dioctadecanoyl, n-C18:0) → Phosphatidylglycerol (dioctadecanoyl, n-C18:0) + Phosphate | cytosol | 3.1.3.27 | YP_004997131.1 | -
PSSA180: Phosphatidylserine syntase (n-C18:0) | CDP-1,2-dioctadecanoylglycerol + L-Serine → CMP + H+ + Phosphatidylserine (dioctadecanoyl, n-C18:0) | cytosol | 2.7.8.8 | YP_004996748.1 | -
PSD180: Phosphatidylserine decarboxylase (n-C18:0) | H+ + Phosphatidylserine (dioctadecanoyl, n-C18:0) → CO2 + Phosphatidylethanolamine (dioctadecanoyl, n-C18:0) | cytosol | 4.1.1.65 | YP_004997119.1 | -
PAPA180: Phosphatidate phosphatase (n-C18:0) | H2O + 1,2-dioctadecanoyl-sn-glycerol 3-phosphate → 1,2-Diacyl-sn-glycerol (dioctadecanoyl, n-C18:0) + Phosphate | cytosol | - | - | -
DAGK180: Diacylglycerol kinase (n-C18:0) | 1,2-Diacyl-sn-glycerol (dioctadecanoyl, n-C18:0) + ATP → ADP + H+ + 1,2-dioctadecanoyl-sn-glycerol 3-phosphate | cytosol | - | YP_004996372.1 | -
G3PAT181: Glycerol-3-phosphate acyltransferase (C18:1) | Glycerol 3-phosphate + Cis-octadec-11-enoyl-[acyl-carrier protein] (n-C18:1) → 1-octadec-11-enoyl-sn-glycerol 3-phosphate + Acyl carrier protein | cytosol | 2.3.1.15 | YP_004996821.1 | -
AGPAT181: 1-octadec-7-enoyl-sn-glycerol 3-phosphate O-acyltransferase (n-C18:1) | 1-octadec-11-enoyl-sn-glycerol 3-phosphate + Cis-octadec-11-enoyl-[acyl-carrier protein] (n-C18:1) → Acyl carrier protein + 1,2-dioctadec-11-enoyl-sn-glycerol 3-phosphate | cytosol | 2.3.1.51 | YP_004996719.1 | -
DASYN181: CDP-diacylglycerol synthetase (n-C18:1) | CTP + H+ + 1,2-dioctadec-11-enoyl-sn-glycerol 3-phosphate → CDP-1,2-dioctadec-11-enoylglycerol + Diphosphate | cytosol | 2.7.7.41 | YP_004995724.1 | -
PGSA181: Phosphatidylglycerol synthase (n-C18:1) | CDP-1,2-dioctadec-11-enoylglycerol + Glycerol 3-phosphate → CMP + H+ + Phosphatidylglycerophosphate (dioctadec-11-enoyl, n-C18:1) | cytosol | 2.7.8.5 | YP_004997488.1 | -
PGPP181: Phosphatidylglycerol phosphate phosphatase (n-C18:1) | H2O + Phosphatidylglycerophosphate (dioctadec-11-enoyl, n-C18:1) → Phosphatidylglycerol (dioctadec-11-enoyl, n-C18:1) + Phosphate | cytosol | 3.1.3.27 | YP_004997131.1 | -
PSSA181: Phosphatidylserine syntase (n-C18:1) | CDP-1,2-dioctadec-11-enoylglycerol + L-Serine → CMP + H+ + Phosphatidylserine (dioctadec-11-enoyl, n-C18:1) | cytosol | 2.7.8.8 | YP_004996748.1 | -
PSD181: Phosphatidylserine decarboxylase (n-C18:1) | H+ + Phosphatidylserine (dioctadec-11-enoyl, n-C18:1) → CO2 + Phosphatidylethanolamine (dioctadec-11-enoyl, n-C18:1) | cytosol | 4.1.1.65 | YP_004997119.1 | -
PAPA181: Phosphatidate phosphatase (n-C18:1) | H2O + 1,2-dioctadec-11-enoyl-sn-glycerol 3-phosphate → 1,2-Diacyl-sn-glycerol (dioctadec-11-enoyl, n-C18:1) + Phosphate | cytosol | - | - | -
DAGK181: Diacylglycerol kinase (n-C18:1) | 1,2-Diacyl-sn-glycerol (dioctadec-11-enoyl, n-C18:1) + ATP → ADP + H+ + 1,2-dioctadec-11-enoyl-sn-glycerol 3-phosphate | cytosol | - | YP_004996372.1 | -
GPDDA2: Glycerophosphodiester phosphodiesterase (Glycerophosphoethanolamine) | Sn-Glycero-3-phosphoethanolamine + H2O → Ethanolamine + Glycerol 3-phosphate + H+ | cytosol | 3.1.4.46 | YP_004996370.1 or YP_004996607.1 | -
GPDDA3: Glycerophosphodiester phosphodiesterase (Glycerophosphoserine) | Glycerophosphoserine + H2O → Glycerol 3-phosphate + H+ + L-Serine | cytosol | 3.1.4.46 | YP_004996607.1 | -
GPDDA5pp: Glycerophosphodiester phosphodiesterase (Glycerophosphoinositol) | Sn-Glycero-3-phospho-1-inositol + H2O → Glycerol 3-phosphate + H+ + Myo-Inositol | periplasm | 3.1.4.44 | - | -
LPLIPAL2G181: Lysophospholipase L2 (2-acylglycerophosphoglycerol, n-C18:1) | 2-Acyl-sn-glycero-3-phosphoglycerol (n-C18:1) + H2O → Glycerophosphoglycerol + H+ + Octadecenoate (n-C18:1) | cytosol | - | - | -
GPDDA4: Glycerophosphodiester phosphodiesterase (Glycerophosphoglycerol) | Glycerophosphoglycerol + H2O → Glycerol + Glycerol 3-phosphate + H+ | cytosol | 3.1.4.46 | YP_004996607.1 | -
2AGPEAT181: 2-acyl-glycerophospho-ethanolamine acyltransferase (n-C18:1) | 2-Acyl-sn-glycero-3-phosphoethanolamine (n-C18:1) + ATP + Octadecenoate (n-C18:1) → AMP + Phosphatidylethanolamine (dioctadec-11-enoyl, n-C18:1) + Diphosphate | cytosol | - | YP_004995888.1 | -
2AGPGAT181: 2-acyl-glycerophospho-glycerol acyltransferase (n-C18:1) | 2-Acyl-sn-glycero-3-phosphoglycerol (n-C18:1) + ATP + Octadecenoate (n-C18:1) → AMP + Phosphatidylglycerol (dioctadec-11-enoyl, n-C18:1) + Diphosphate | cytosol | - | YP_004995888.1 | -
PGPP120pp: Phosphatidylglycerol phosphate phosphatase (periplasm, n-C14:0) | H2O + Phosphatidylglycerophosphate (didodecanoyl, n-C12:0) → Phosphatidylglycerol (didodecanoyl, n-C12:0) + Phosphate | periplasm | 3.1.3.27 | YP_004997131.1 | -
CLPNS120pp: Cardiolipin synthase (periplasmic, n-C12:0) | 2 Phosphatidylglycerol (didodecanoyl, n-C12:0) ⇌ Cardiolipin (tetradodecanoyl, n-C12:0) + Glycerol | periplasm | - | YP_004996718.1 | -
CLPNH120pp: Cardiolipin hydrolase (periplasm, n-C12:0) | Cardiolipin (tetradodecanoyl, n-C12:0) + H2O → H+ + 1,2-didodecanoyl-sn-glycerol 3-phosphate + Phosphatidylglycerol (didodecanoyl, n-C12:0) | periplasm | - | - | -
PLIPA2A120pp: Phospholipase A2 (phosphatidate, n-C12:0) (periplasm) | H2O + 1,2-didodecanoyl-sn-glycerol 3-phosphate → 1-dodecanoyl-sn-glycerol 3-phosphate + Dodecanoate (n-C12:0) + H+ | periplasm | 3.1.1.4 | YP_004995668.1 | -
LPLIPAL1A120pp: Lysophospholipase L1 (2-acylglycerophosphotidate, n-C12:0) (periplasm) | 1-dodecanoyl-sn-glycerol 3-phosphate + H2O → Dodecanoate (n-C12:0) + Glycerol 3-phosphate + H+ | periplasm | 3.1.1.5 | YP_004994533.1 | -
PLIPA1G120pp: Phospholipase A1 (phosphatidylglycerol, n-C12:0) (periplasm) | H2O + Phosphatidylglycerol (didodecanoyl, n-C12:0) → 2-Acyl-sn-glycero-3-phosphoglycerol (n-C12:0) + Dodecanoate (n-C12:0) + H+ | periplasm | - | YP_004995668.1 | -
PLIPA2G120pp: Phospholipase A2 (phosphatidylglycerol, n-C12:0) (periplasm) | H2O + Phosphatidylglycerol (didodecanoyl, n-C12:0) → 1-Acyl-sn-glycero-3-phosphoglycerol (n-C12:0) + Dodecanoate (n-C12:0) + H+ | periplasm | - | YP_004995668.1 | -
LPLIPAL1G120pp: Lysophospholipase L1 (2-acylglycerophosphoglycerol, n-C12:0) (periplasm) | 1-Acyl-sn-glycero-3-phosphoglycerol (n-C12:0) + H2O → Dodecanoate (n-C12:0) + Glycerophosphoglycerol + H+ | periplasm | - | YP_004994533.1 | -
CLPNS140pp: Cardiolipin synthase (periplasmic, n-C14:0) | 2 Phosphatidylglycerol (ditetradecanoyl, n-C14:0) ⇌ Cardiolipin (tetratetradecanoyl, n-C14:0) + Glycerol | periplasm | - | YP_004996718.1 | -
CLPNH140pp: Cardiolipin hydrolase (periplasm, n-C14:0) | Cardiolipin (tetratetradecanoyl, n-C14:0) + H2O → H+ + 1,2-ditetradecanoyl-sn-glycerol 3-phosphate + Phosphatidylglycerol (ditetradecanoyl, n-C14:0) | periplasm | - | - | -
PAPA140pp: Phosphatidate phosphatase (periplasmic, n-C14:0) | H2O + 1,2-ditetradecanoyl-sn-glycerol 3-phosphate → 1,2-Diacyl-sn-glycerol (ditetradecanoyl, n-C14:0) + Phosphate | periplasm | - | - | -
PLIPA2A140pp: Phospholipase A2 (phosphatidate, n-C14:0) (periplasm) | H2O + 1,2-ditetradecanoyl-sn-glycerol 3-phosphate → 1-tetradecanoyl-sn-glycerol 3-phosphate + H+ + Tetradecanoate (n-C14:0) | periplasm | 3.1.1.4 | YP_004995668.1 | -
LPLIPAL1A140pp: Lysophospholipase L1 (2-acylglycerophosphotidate, n-C14:0) (periplasm) | 1-tetradecanoyl-sn-glycerol 3-phosphate + H2O → Glycerol 3-phosphate + H+ + Tetradecanoate (n-C14:0) | periplasm | 3.1.1.5 | YP_004994533.1 | -
PLIPA1G140pp: Phospholipase A1 (phosphatidylglycerol, n-C14:0) (periplasm) | H2O + Phosphatidylglycerol (ditetradecanoyl, n-C14:0) → 2-Acyl-sn-glycero-3-phosphoglycerol (n-C14:0) + H+ + Tetradecanoate (n-C14:0) | periplasm | - | YP_004995668.1 | -
PLIPA2G140pp: Phospholipase A2 (phosphatidylglycerol, n-C14:0) (periplasm) | H2O + Phosphatidylglycerol (ditetradecanoyl, n-C14:0) → 1-Acyl-sn-glycero-3-phosphoglycerol (n-C14:0) + H+ + Tetradecanoate (n-C14:0) | periplasm | - | YP_004995668.1 | -
LPLIPAL1G140pp: Lysophospholipase L1 (2-acylglycerophosphoglycerol, n-C14:0) (periplasm) | 1-Acyl-sn-glycero-3-phosphoglycerol (n-C14:0) + H2O → Glycerophosphoglycerol + H+ + Tetradecanoate (n-C14:0) | periplasm | - | YP_004994533.1 | -
CLPNS141pp: Cardiolipin synthase (periplasmic, n-C14:1) | 2 Phosphatidylglycerol (ditetradec-7-enoyl, n-C14:1) ⇌ Cardiolipin (tetratetradec-7-enoyl, n-C14:1) + Glycerol | periplasm | - | YP_004996718.1 | -
CLPNH141pp: Cardiolipin hydrolase (periplasm, n-C14:1) | Cardiolipin (tetratetradec-7-enoyl, n-C14:1) + H2O → H+ + 1,2-ditetradec-7-enoyl-sn-glycerol 3-phosphate + Phosphatidylglycerol (ditetradec-7-enoyl, n-C14:1) | periplasm | - | - | -
PAPA141pp: Phosphatidate phosphatase (periplasmic, n-C14:1) | H2O + 1,2-ditetradec-7-enoyl-sn-glycerol 3-phosphate → 1,2-Diacyl-sn-glycerol (ditetradec-7-enoyl, n-C14:1) + Phosphate | periplasm | - | - | -
PLIPA2A141pp: Phospholipase A2 (phosphatidate, n-C14:1) (periplasm) | H2O + 1,2-ditetradec-7-enoyl-sn-glycerol 3-phosphate → 1-tetradec-7-enoyl-sn-glycerol 3-phosphate + H+ + Tetradecenoate (n-C14:1) | periplasm | 3.1.1.4 | YP_004995668.1 | -
LPLIPAL1A141pp: Lysophospholipase L1 (2-acylglycerophosphotidate, n-C14:1) (periplasm) | 1-tetradec-7-enoyl-sn-glycerol 3-phosphate + H2O → Glycerol 3-phosphate + H+ + Tetradecenoate (n-C14:1) | periplasm | 3.1.1.5 | YP_004994533.1 | -
PLIPA1G141pp: Phospholipase A1 (phosphatidylglycerol, n-C14:1) (periplasm) | H2O + Phosphatidylglycerol (ditetradec-7-enoyl, n-C14:1) → 2-Acyl-sn-glycero-3-phosphoglycerol (n-C14:1) + H+ + Tetradecenoate (n-C14:1) | periplasm | - | YP_004995668.1 | -
PLIPA2G141pp: Phospholipase A2 (phosphatidylglycerol, n-C14:1) (periplasm) | H2O + Phosphatidylglycerol (ditetradec-7-enoyl, n-C14:1) → 1-Acyl-sn-glycero-3-phosphoglycerol (n-C14:1) + H+ + Tetradecenoate (n-C14:1) | periplasm | - | YP_004995668.1 | -
LPLIPAL1G141pp: Lysophospholipase L1 (2-acylglycerophosphoglycerol, n-C14:1) (periplasm) | 1-Acyl-sn-glycero-3-phosphoglycerol (n-C14:1) + H2O → Glycerophosphoglycerol + H+ + Tetradecenoate (n-C14:1) | periplasm | - | YP_004994533.1 | -
CLPNS160pp: Cardiolipin synthase (periplasmic, n-C16:0) | 2 Phosphatidylglycerol (dihexadecanoyl, n-C16:0) ⇌ Cardiolipin (tetrahexadecanoyl, n-C16:0) + Glycerol | periplasm | - | YP_004996718.1 | -
CLPNH160pp: Cardiolipin hydrolase (periplasm, n-C16:0) | Cardiolipin (tetrahexadecanoyl, n-C16:0) + H2O → H+ + 1,2-dihexadecanoyl-sn-glycerol 3-phosphate + Phosphatidylglycerol (dihexadecanoyl, n-C16:0) | periplasm | - | - | -
PLIPA2A160pp: Phospholipase A2 (phosphatidate, n-C16:0) (periplasm) | H2O + 1,2-dihexadecanoyl-sn-glycerol 3-phosphate → 1-hexadecanoyl-sn-glycerol 3-phosphate + H+ + Hexadecanoate (n-C16:0) | periplasm | 3.1.1.4 | YP_004995668.1 | -
LPLIPAL1A160pp: Lysophospholipase L1 (2-acylglycerophosphotidate, n-C16:0) (periplasm) | 1-hexadecanoyl-sn-glycerol 3-phosphate + H2O → Glycerol 3-phosphate + H+ + Hexadecanoate (n-C16:0) | periplasm | 3.1.1.5 | YP_004994533.1 | -
PLIPA1G160pp: Phospholipase A1 (phosphatidylglycerol, n-C16:0) (periplasm) | H2O + Phosphatidylglycerol (dihexadecanoyl, n-C16:0) → 2-Acyl-sn-glycero-3-phosphoglycerol (n-C16:0) + H+ + Hexadecanoate (n-C16:0) | periplasm | - | YP_004995668.1 | -
PLIPA2G160pp: Phospholipase A2 (phosphatidylglycerol, n-C16:0) (periplasm) | H2O + Phosphatidylglycerol (dihexadecanoyl, n-C16:0) → 1-Acyl-sn-glycero-3-phosphoglycerol (n-C16:0) + H+ + Hexadecanoate (n-C16:0) | periplasm | - | YP_004995668.1 | -
LPLIPAL1G160pp: Lysophospholipase L1 (2-acylglycerophosphoglycerol, n-C16:0) (periplasm) | 1-Acyl-sn-glycero-3-phosphoglycerol (n-C16:0) + H2O → Glycerophosphoglycerol + H+ + Hexadecanoate (n-C16:0) | periplasm | - | YP_004994533.1 | -
CLPNS180pp: Cardiolipin synthase (periplasmic, n-C18:0) | 2 Phosphatidylglycerol (dioctadecanoyl, n-C18:0) ⇌ Cardiolipin (tetraoctadecanoyl, n-C18:0) + Glycerol | periplasm | - | YP_004996718.1 | -
CLPNH180pp: Cardiolipin hydrolase (periplasm, n-C18:0) | Cardiolipin (tetraoctadecanoyl, n-C18:0) + H2O → H+ + 1,2-dioctadecanoyl-sn-glycerol 3-phosphate + Phosphatidylglycerol (dioctadecanoyl, n-C18:0) | periplasm | - | - | -
PLIPA2A180pp: Phospholipase A2 (phosphatidate, n-C18:0) (periplasm) | H2O + 1,2-dioctadecanoyl-sn-glycerol 3-phosphate → 1-octadecanoyl-sn-glycerol 3-phosphate + H+ + Octadecanoate (n-C18:0) | periplasm | 3.1.1.4 | YP_004995668.1 | -
LPLIPAL1A180pp: Lysophospholipase L1 (2-acylglycerophosphotidate, n-C18:0) (periplasm) | 1-octadecanoyl-sn-glycerol 3-phosphate + H2O → Glycerol 3-phosphate + H+ + Octadecanoate (n-C18:0) | periplasm | 3.1.1.5 | YP_004994533.1 | -
PLIPA1G180pp: Phospholipase A1 (phosphatidylglycerol, n-C18:0) (periplasm) | H2O + Phosphatidylglycerol (dioctadecanoyl, n-C18:0) → 2-Acyl-sn-glycero-3-phosphoglycerol (n-C18:0) + H+ + Octadecanoate (n-C18:0) | periplasm | - | YP_004995668.1 | -
PLIPA2G180pp: Phospholipase A2 (phosphatidylglycerol, n-C18:0) (periplasm) | H2O + Phosphatidylglycerol (dioctadecanoyl, n-C18:0) → 1-Acyl-sn-glycero-3-phosphoglycerol (n-C18:0) + H+ + Octadecanoate (n-C18:0) | periplasm | - | YP_004995668.1 | -
LPLIPAL1G180pp: Lysophospholipase L1 (2-acylglycerophosphoglycerol, n-C18:0) (periplasm) | 1-Acyl-sn-glycero-3-phosphoglycerol (n-C18:0) + H2O → Glycerophosphoglycerol + H+ + Octadecanoate (n-C18:0) | periplasm | - | YP_004994533.1 | -
PGPP140pp: Phosphatidylglycerol phosphate phosphatase (periplasm, n-C14:0) | H2O + Phosphatidylglycerophosphate (ditetradecanoyl, n-C14:0) → Phosphatidylglycerol (ditetradecanoyl, n-C14:0) + Phosphate | periplasm | - | YP_004997131.1 | -
PGPP141pp: Phosphatidylglycerol phosphate phosphatase (periplasm, n-C14:1) | H2O + Phosphatidylglycerophosphate (ditetradec-7-enoyl, n-C14:1) → Phosphatidylglycerol (ditetradec-7-enoyl, n-C14:1) + Phosphate | periplasm | - | YP_004997131.1 | -
PGPP160pp: Phosphatidylglycerol phosphate phosphatase (periplasm, n-C16:0) | H2O + Phosphatidylglycerophosphate (dihexadecanoyl, n-C16:0) → Phosphatidylglycerol (dihexadecanoyl, n-C16:0) + Phosphate | periplasm | 3.1.3.27 | YP_004997131.1 | -
PGPP161pp: Phosphatidylglycerol phosphate phosphatase (periplasm, n-C16:1) | H2O + Phosphatidylglycerophosphate (dihexadec-9-enoyl, n-C16:1) → Phosphatidylglycerol (dihexadec-9-enoyl, n-C16:1) + Phosphate | periplasm | 3.1.3.27 | YP_004997131.1 | -
PLIPA1G161pp: Phospholipase A1 (phosphatidylglycerol, n-C16:1) (periplasm) | H2O + Phosphatidylglycerol (dihexadec-9-enoyl, n-C16:1) → 2-Acyl-sn-glycero-3-phosphoglycerol (n-C16:1) + H+ + Hexadecenoate (n-C16:1) | periplasm | - | YP_004995668.1 | -
PLIPA2G161pp: Phospholipase A2 (phosphatidylglycerol, n-C16:1) (periplasm) | H2O + Phosphatidylglycerol (dihexadec-9-enoyl, n-C16:1) → 1-Acyl-sn-glycero-3-phosphoglycerol (n-C16:1) + H+ + Hexadecenoate (n-C16:1) | periplasm | - | YP_004995668.1 | -
LPLIPAL1G161pp: Lysophospholipase L1 (2-acylglycerophosphoglycerol, n-C16:1) (periplasm) | 1-Acyl-sn-glycero-3-phosphoglycerol (n-C16:1) + H2O → Glycerophosphoglycerol + H+ + Hexadecenoate (n-C16:1) | periplasm | - | YP_004994533.1 | -
PGPP180pp: Phosphatidylglycerol phosphate phosphatase (periplasm, n-C18:0) | H2O + Phosphatidylglycerophosphate (dioctadecanoyl, n-C18:0) → Phosphatidylglycerol (dioctadecanoyl, n-C18:0) + Phosphate | periplasm | 3.1.3.27 | YP_004997131.1 | -
PGPP181pp: Phosphatidylglycerol phosphate phosphatase (periplasm, n-C18:1) | H2O + Phosphatidylglycerophosphate (dioctadec-11-enoyl, n-C18:1) → Phosphatidylglycerol (dioctadec-11-enoyl, n-C18:1) + Phosphate | periplasm | 3.1.3.27 | YP_004997131.1 | -
PLIPA1G181pp: Phospholipase A1 (phosphatidylglycerol, n-C18:1) (periplasm) | H2O + Phosphatidylglycerol (dioctadec-11-enoyl, n-C18:1) → 2-Acyl-sn-glycero-3-phosphoglycerol (n-C18:1) + H+ + Octadecenoate (n-C18:1) | periplasm | - | YP_004995668.1 | -
PLIPA2G181pp: Phospholipase A2 (phosphatidylglycerol, n-C18:1) (periplasm) | H2O + Phosphatidylglycerol (dioctadec-11-enoyl, n-C18:1) → 1-Acyl-sn-glycero-3-phosphoglycerol (n-C18:1) + H+ + Octadecenoate (n-C18:1) | periplasm | - | YP_004995668.1 | -
LPLIPAL1G181pp: Lysophospholipase L1 (2-acylglycerophosphoglycerol, n-C18:1) (periplasm) | 1-Acyl-sn-glycero-3-phosphoglycerol (n-C18:1) + H2O → Glycerophosphoglycerol + H+ + Octadecenoate (n-C18:1) | periplasm | - | YP_004994533.1 | -
PLIPA1E120pp: Phospholipase A1 (phosphatidylethanolamine, n-C12:0) (periplasm) | H2O + Phosphatidylethanolamine (didodecanoyl, n-C12:0) → 2-Acyl-sn-glycero-3-phosphoethanolamine (n-C12:0) + Dodecanoate (n-C12:0) + H+ | periplasm | - | YP_004995668.1 | -
PLIPA1E140pp: Phospholipase A1 (phosphatidylethanolamine, n-C14:0) (periplasm) | H2O + Phosphatidylethanolamine (ditetradecanoyl, n-C14:0) → 2-Acyl-sn-glycero-3-phosphoethanolamine (n-C14:0) + H+ + Tetradecanoate (n-C14:0) | periplasm | - | YP_004995668.1 | -
PLIPA1E141pp: Phospholipase A1 (phosphatidylethanolamine, n-C14:1) (periplasm) | H2O + Phosphatidylethanolamine (ditetradec-7-enoyl, n-C14:1) → 2-Acyl-sn-glycero-3-phosphoethanolamine (n-C14:1) + H+ + Tetradecenoate (n-C14:1) | periplasm | - | YP_004995668.1 | -
PLIPA1E160pp: Phospholipase A1 (phosphatidylethanolamine, n-C16:0) (periplasm) | H2O + Phosphatidylethanolamine (dihexadecanoyl, n-C16:0) → 2-Acyl-sn-glycero-3-phosphoethanolamine (n-C16:0) + H+ + Hexadecanoate (n-C16:0) | periplasm | 3.1.1.32 | YP_004995668.1 | -
PLIPA1E161pp: Phospholipase A1 (phosphatidylethanolamine, n-C16:1) (periplasm) | H2O + Phosphatidylethanolamine (dihexadec-9enoyl, n-C16:1) → 2-Acyl-sn-glycero-3-phosphoethanolamine (n-C16:1) + H+ + Hexadecenoate (n-C16:1) | periplasm | - | YP_004995668.1 | -
PLIPA1E180pp: Phospholipase A1 (phosphatidylethanolamine, n-C18:0) (periplasm) | H2O + Phosphatidylethanolamine (dioctadecanoyl, n-C18:0) → 2-Acyl-sn-glycero-3-phosphoethanolamine (n-C18:0) + H+ + Octadecanoate (n-C18:0) | periplasm | 3.1.1.32 | YP_004995668.1 | -
PLIPA1E181pp: Phospholipase A1 (phosphatidylethanolamine, n-C18:1) (periplasm) | H2O + Phosphatidylethanolamine (dioctadec-11-enoyl, n-C18:1) → 2-Acyl-sn-glycero-3-phosphoethanolamine (n-C18:1) + H+ + Octadecenoate (n-C18:1) | periplasm | - | YP_004995668.1 | -
PLIPA2A161pp: Phospholipase A2 (phosphatidate, n-C16:1) (periplasm) | H2O + 1,2-dihexadec-9-enoyl-sn-glycerol 3-phosphate → 1-hexadec-9-enoyl-sn-glycerol 3-phosphate + H+ + Hexadecenoate (n-C16:1) | periplasm | - | YP_004995668.1 | -
LPLIPAL1A161pp: Lysophospholipase L1 (2-acylglycerophosphotidate, n-C16:1) (periplasm) | 1-hexadec-9-enoyl-sn-glycerol 3-phosphate + H2O → Glycerol 3-phosphate + H+ + Hexadecenoate (n-C16:1) | periplasm | - | YP_004994533.1 | -
PLIPA2A181pp: Phospholipase A2 (phosphatidate, n-C18:1) (periplasm) | H2O + 1,2-dioctadec-11-enoyl-sn-glycerol 3-phosphate → 1-octadec-11-enoyl-sn-glycerol 3-phosphate + H+ + Octadecenoate (n-C18:1) | periplasm | - | YP_004995668.1 | -
LPLIPAL1A181pp: Lysophospholipase L1 (2-acylglycerophosphotidate, n-C18:1) (periplasm) | 1-octadec-11-enoyl-sn-glycerol 3-phosphate + H2O → Glycerol 3-phosphate + H+ + Octadecenoate (n-C18:1) | periplasm | - | YP_004994533.1 | -
PLIPA2E120pp: Phospholipase A2 (phosphatidylethanolamine, n-C12:0) (periplasm) | H2O + Phosphatidylethanolamine (didodecanoyl, n-C12:0) → 1-Acyl-sn-glycero-3-phosphoethanolamine (n-C12:0) + Dodecanoate (n-C12:0) + H+ | periplasm | - | YP_004995668.1 | -
LPLIPAL1E120pp: Lysophospholipase L1 (2-acylglycerophosphoethanolamine, n-C12:0) (periplasm) | 1-Acyl-sn-glycero-3-phosphoethanolamine (n-C12:0) + H2O → Dodecanoate (n-C12:0) + Sn-Glycero-3-phosphoethanolamine + H+ | periplasm | - | YP_004994533.1 | -
PLIPA2E140pp: Phospholipase A2 (phosphatidylethanolamine, n-C14:0) (periplasm) | H2O + Phosphatidylethanolamine (ditetradecanoyl, n-C14:0) → 1-Acyl-sn-glycero-3-phosphoethanolamine (n-C14:0) + H+ + Tetradecanoate (n-C14:0) | periplasm | - | YP_004995668.1 | -
LPLIPAL1E140pp: Lysophospholipase L1 (2-acylglycerophosphoethanolamine, n-C14:0) (periplasm) | 1-Acyl-sn-glycero-3-phosphoethanolamine (n-C14:0) + H2O → Sn-Glycero-3-phosphoethanolamine + H+ + Tetradecanoate (n-C14:0) | periplasm | - | YP_004994533.1 | -
PLIPA2E141pp: Phospholipase A2 (phosphatidylethanolamine, n-C14:1) (periplasm) | H2O + Phosphatidylethanolamine (ditetradec-7-enoyl, n-C14:1) → 1-Acyl-sn-glycero-3-phosphoethanolamine (n-C14:1) + H+ + Tetradecenoate (n-C14:1) | periplasm | - | YP_004995668.1 | -
LPLIPAL1E141pp: Lysophospholipase L1 (2-acylglycerophosphoethanolamine, n-C14:1) (periplasm) | 1-Acyl-sn-glycero-3-phosphoethanolamine (n-C14:1) + H2O → Sn-Glycero-3-phosphoethanolamine + H+ + Tetradecenoate (n-C14:1) | periplasm | - | YP_004994533.1 | -
PLIPA2E160pp: Phospholipase A2 (phosphatidylethanolamine, n-C16:0) (periplasm) | H2O + Phosphatidylethanolamine (dihexadecanoyl, n-C16:0) → 1-Acyl-sn-glycero-3-phosphoethanolamine (n-C16:0) + H+ + Hexadecanoate (n-C16:0) | periplasm | - | YP_004995668.1 | -
LPLIPAL1E160pp: Lysophospholipase L1 (2-acylglycerophosphoethanolamine, n-C16:0) (periplasm) | 1-Acyl-sn-glycero-3-phosphoethanolamine (n-C16:0) + H2O → Sn-Glycero-3-phosphoethanolamine + H+ + Hexadecanoate (n-C16:0) | periplasm | - | YP_004994533.1 | -
PLIPA2E161pp: Phospholipase A2 (phosphatidylethanolamine, n-C16:1) (periplasm) | H2O + Phosphatidylethanolamine (dihexadec-9enoyl, n-C16:1) → 1-Acyl-sn-glycero-3-phosphoethanolamine (n-C16:1) + H+ + Hexadecenoate (n-C16:1) | periplasm | - | YP_004995668.1 | -
LPLIPAL1E161pp: Lysophospholipase L1 (2-acylglycerophosphoethanolamine, n-C16:1) (periplasm) | 1-Acyl-sn-glycero-3-phosphoethanolamine (n-C16:1) + H2O → Sn-Glycero-3-phosphoethanolamine + H+ + Hexadecenoate (n-C16:1) | periplasm | - | YP_004994533.1 | -
PLIPA2E180pp: Phospholipase A2 (phosphatidylethanolamine, n-C18:0) (periplasm) | H2O + Phosphatidylethanolamine (dioctadecanoyl, n-C18:0) → 1-Acyl-sn-glycero-3-phosphoethanolamine (n-C18:0) + H+ + Octadecanoate (n-C18:0) | periplasm | - | YP_004995668.1 | -
LPLIPAL1E180pp: Lysophospholipase L1 (2-acylglycerophosphoethanolamine, n-C18:0) (periplasm) | 1-Acyl-sn-glycero-3-phosphoethanolamine (n-C18:0) + H2O → Sn-Glycero-3-phosphoethanolamine + H+ + Octadecanoate (n-C18:0) | periplasm | - | YP_004994533.1 | -
PLIPA2E181pp: Phospholipase A2 (phosphatidylethanolamine, n-C18:1) (periplasm) | H2O + Phosphatidylethanolamine (dioctadec-11-enoyl, n-C18:1) → 1-Acyl-sn-glycero-3-phosphoethanolamine (n-C18:1) + H+ + Octadecenoate (n-C18:1) | periplasm | - | YP_004995668.1 | -
LPLIPAL1E181pp: Lysophospholipase L1 (2-acylglycerophosphoethanolamine, n-C18:1) (periplasm) | 1-Acyl-sn-glycero-3-phosphoethanolamine (n-C18:1) + H2O → Sn-Glycero-3-phosphoethanolamine + H+ + Octadecenoate (n-C18:1) | periplasm | - | YP_004994533.1 | -

Genes: YP_004995888.1, YP_004996719.1, YP_004997689.1, YP_004996718.1, YP_004996372.1, YP_004995724.1, YP_004996821.1, YP_004996607.1, YP_004996370.1, YP_004994533.1, YP_004997229.1, YP_004997131.1, YP_004997488.1, YP_004995668.1, YP_004997119.1, YP_004996748.1